154288.73 (emmamglass/ProbioticsAndWomensHealth): Methane metabolism
Organism: Turicibacter sanguinis
12 reactions and 13 genes.
The model file names no subsystems; reactions are grouped by the subsystem or pathway that their identifiers have in BiGG, VMH, KEGG or MetaCyc, so a group may be only a fragment of its pathway.
The model names genes by KEGG entries, such as dsa:Desal_2666. These are probably homologs, not this organism's own genes.

reaction | equation | compartment | EC | gene rule | PMID
rxn07849 | Formylmethanofuran + H2O ⇌ Formate + Methanofuran | cytosol | 1.2.99.5 | dsa:Desal_2666 | -
Formate dehydrogenase (NADP+) | NADP + Formate → NADPH + CO2 | cytosol | 1.17.1.10, 1.2.1.43 | dov:DSCO28_53000 | -
S-FORMYLGLUTATHIONE-HYDROLASE-RXN | S-Formylglutathione + H2O ⇌ GSH + Formate + H+ | cytosol | 3.1.2.12 | pgi:PG_0425 | -
5,10-methylenetetrahydromethanopterin:glycine hydroxymethyltransferase | H4MPT + L-Serine ⇌ 5,10-Methylenetetrahydromethanopterin + H2O + Glycine | cytosol | 2.1.2.-, 2.1.2.1 | tsg:HLK68_05265 | -
Fructose-Bisphosphate Aldolase, Putative | Glycerone-phosphate + Glyceraldehyde3-phosphate ⇌ D-fructose-1,6-bisphosphate | cytosol | 4.1.2.13 | tsg:HLK68_07165 | -
Phosphofructokinase | ATP + D-fructose-6-phosphate ⇌ D-fructose-1,6-bisphosphate + ADP + H+ | cytosol | 2.7.1.11 | tsg:HLK68_01140 or tsg:HLK68_02155 | -
Fructose-1,6-Bisphosphatase, Putative / D-Fructose-1,6-Bisphosphate 1-Phosphohydrolase, Putative / Fbpase, Putative | H2O + D-fructose-1,6-bisphosphate ⇌ Phosphate + D-fructose-6-phosphate | cytosol | 3.1.3.11 | tsg:HLK68_05405 or tsg:HLK68_03610 | -
D-Arabino-Hex-3-Ulose-6-Phosphate Isomerase | D-arabino-6-Phospho-hex-3-ulose ⇌ D-fructose-6-phosphate | cytosol | 5.3.1.27 | tko:TK0475 | -
carbon-monoxide,water:ferredoxin oxidoreductase | CO2 + 3 H+ + Reducedferredoxin ⇌ CO + H2O + Oxidizedferredoxin | cytosol | 1.2.7.4 | tsg:HLK68_10935 | -
(2S)-Lactyl-2-Diphospho-5'-Guanosine:7,8-Didemethyl-8-Hydroxy-5-Deazariboflavin Lactylphosphotransferase | 7,8-didemethyl-8-hydroxy-5-deazariboflavin + lactyl-(2)-diphospho-(5')-guanosine → 10-[(2S,3S,4R)-5-{[(1S)-1-carboxylatoethyl phosphonato]oxy}-2,3,4-trihydroxypentyl]-8-hydroxy- 2,4-dioxo-2H,3H,4H,10H-pyrimido[4,5-b]quinolin-3-ide + H+ + GMP | cytosol | 2.7.8.28 | meb:Abm4_1487 | -
L-glutamate:coenzyme F420-0 ligase (GDP-forming) | L-Glutamate + GTP + 10-[(2S,3S,4R)-5-{[(1S)-1-carboxylatoethyl phosphonato]oxy}-2,3,4-trihydroxypentyl]-8-hydroxy- 2,4-dioxo-2H,3H,4H,10H-pyrimido[4,5-b]quinolin-3-ide → Coenzyme F420-1 + Phosphate + GDP + H+ | cytosol | 6.3.2.31 | rrd:RradSPS_0882 | -
L-glutamate:coenzyme F420-1 ligase (GDP-forming) | Coenzyme F420-1 + L-Glutamate + GTP → Coenzyme F420 + Phosphate + GDP + H+ | cytosol | 6.3.2.34 | rrd:RradSPS_0882 | -

Genes: tsg:HLK68_01140, tsg:HLK68_02155, dsa:Desal_2666, tsg:HLK68_05265, tsg:HLK68_07165, tsg:HLK68_10935, tko:TK0475, dov:DSCO28_53000, tsg:HLK68_05405, tsg:HLK68_03610, meb:Abm4_1487, pgi:PG_0425, rrd:RradSPS_0882